EMBL GEMs Corynebacterium bouchesdurhonense SN14: Histidine metabolism
Organism: Corynebacterium bouchesdurhonense SN14
10 reactions and 11 genes.
The model file names no subsystems; reactions are grouped by the subsystem or pathway that their identifiers have in BiGG, VMH, KEGG or MetaCyc, so a group may be only a fragment of its pathway.

reaction | equation | compartment | EC | gene rule | PMID
PRPPS: Phosphoribosylpyrophosphate synthetase | ATP + Alpha-D-Ribose 5-phosphate <-> AMP + H+ + 5-Phospho-alpha-D-ribose 1-diphosphate | cytosol | 2.7.6.1 | WP_066530589.1 | -
ATPPRT: ATP phosphoribosyltransferase | ATP + 5-Phospho-alpha-D-ribose 1-diphosphate -> Diphosphate + 1-(5-Phosphoribosyl)-ATP | cytosol | 2.4.2.17 | WP_066525563.1 | -
PRATPP: Phosphoribosyl-ATP pyrophosphatase | H2O + 1-(5-Phosphoribosyl)-ATP -> H+ + Diphosphate + 1-(5-Phosphoribosyl)-AMP | cytosol | 3.6.1.31 | WP_066525556.1 | -
PRAMPC: Phosphoribosyl-AMP cyclohydrolase | H2O + 1-(5-Phosphoribosyl)-AMP -> 1-(5-Phosphoribosyl)-5-[(5-phosphoribosylamino)methylideneamino]imidazole-4-carboxamide | cytosol | 3.5.4.19 | WP_066526182.1 | -
PRMICI: 1-(5-phosphoribosyl)-5-[(5-phosphoribosylamino)methylideneamino)imidazole-4-carboxamide isomerase | 1-(5-Phosphoribosyl)-5-[(5-phosphoribosylamino)methylideneamino]imidazole-4-carboxamide <-> 5-[(5-phospho-1-deoxyribulos-1-ylamino)methylideneamino]-1-(5-phosphoribosyl)imidazole-4-carboxamide | cytosol | 5.3.1.16 | WP_066526203.1 | -
IG3PS: Imidazole-glycerol-3-phosphate synthase | L-Glutamine + 5-[(5-phospho-1-deoxyribulos-1-ylamino)methylideneamino]-1-(5-phosphoribosyl)imidazole-4-carboxamide -> 5-Amino-1-(5-Phospho-D-ribosyl)imidazole-4-carboxamide + D-erythro-1-(Imidazol-4-yl)glycerol 3-phosphate + L-Glutamate + H+ | cytosol | 4.1.3.- | WP_066526195.1 | -
IGPDH: Imidazoleglycerol-phosphate dehydratase | D-erythro-1-(Imidazol-4-yl)glycerol 3-phosphate -> H2O + 3-(Imidazol-4-yl)-2-oxopropyl phosphate | cytosol | 4.2.1.19 | WP_066526210.1 | -
HSTPT: Histidinol-phosphate transaminase | L-Glutamate + 3-(Imidazol-4-yl)-2-oxopropyl phosphate -> 2-Oxoglutarate + L-Histidinol phosphate | cytosol | 2.6.1.9 | WP_066526218.1 or WP_066530588.1 | -
HISTP: Histidinol-phosphatase | H2O + L-Histidinol phosphate -> L-Histidinol + Phosphate | cytosol | 3.1.3.15 | WP_066530213.1 | -
HISTD: Histidinol dehydrogenase | H2O + L-Histidinol + 2 Nicotinamide adenine dinucleotide -> 3 H+ + L-Histidine + 2 Nicotinamide adenine dinucleotide - reduced | cytosol | 1.1.1.23 | WP_066526220.1 | -